Gut microbiome atlas model msp_0627: Drug metabolism - other enzymes
Organism: Bifidobacterium breve (metagenomic species pangenome msp_0627)
8 reactions.
The model file names no subsystems; reactions are grouped by the subsystem or pathway that their identifiers have in BiGG, VMH, KEGG or MetaCyc, so a group may be only a fragment of its pathway.

- NH3 + Doxifluridine => H2O + H+ + 5'-Deoxy-5-fluorocytidine in the cytosol. 5'-deoxy-5-fluorocytidine aminohydrolase (EC 3.5.4.5), no gene assigned.
- PRPP + 5-FU => PPi + 5-Fluorouridine monophosphate in the cytosol. 5-fluorouridine monophosphate:diphosphate (EC 2.4.2.10), no gene assigned.
- ATP + Floxuridine => ADP + 5-Fluorodeoxyuridine monophosphate in the cytosol. ATP:5-fluorodeoxyuridine 5'-phosphotransferase (EC 2.7.1.21), no gene assigned.
- PRPP + Mercaptopurine <=> PPi + 6-Thioinosine 5'-monophosphate in the cytosol. 6-thioinosine 5'-monophosphate:diphosphate (EC 2.4.2.8), no gene assigned.
- H2O + NAD + 6-Thioinosine 5'-monophosphate <=> NADH + H+ + 6-Thioxanthine 5'-monophosphate in the cytosol. 6-thioinosine 5'-monophosphate:NAD+ oxidoreductase (EC 1.1.1.205), no gene assigned.
- PRPP + 6-Methylmercaptopurine => PPi + 6-Methylthioinosine-5'-monophosphate in the cytosol. 6-methylthiopurine 5'-monophosphate ribonucleotide:diphosphate (EC 2.4.2.8), no gene assigned.
- PRPP + Thioguanine <=> PPi + 6-Thioguanosine monophosphate in the cytosol. 6-thioguanosine monophosphate:diphosphate (EC 2.4.2.8), no gene assigned.
- PPi + AMP + L-Glutamate + H+ + 6-Thioguanosine monophosphate => H2O + ATP + L-Glutamine + 6-Thioxanthine 5'-monophosphate in the cytosol. 6-thioxanthine 5'-monophosphate:L-glutamine amido-ligase (EC 6.3.5.2), no gene assigned.